One subsystem of AGORA2 Rahnella aquatilis HX2, a genome-scale metabolic model of Rahnella aquatilis HX2, version 2.01: 389 reactions (part 1 of 2).

reaction | equation | compartment | EC | gene rule | PMID
(S)-propane-1,2-diol diffusion extracellular to periplasm | (S)-propane-1,2-diol [extracellular space] <=> (S)-propane-1,2-diol [periplasm] | several | - | - | -
S-Propane-1,2-diol facilitated transport, periplasmatic | (S)-propane-1,2-diol [periplasm] <=> (S)-propane-1,2-diol [cytosol] | several | - | - | -
meso-2,6-Diaminoheptanedioate diffusion extracellular to periplasm | meso-2,6-Diaminoheptanedioate [extracellular space] <=> meso-2,6-Diaminoheptanedioate [periplasm] | several | - | - | -
meso-2,6-Diaminoheptanedioate transport via proton symport, reversible, periplasmatic | meso-2,6-Diaminoheptanedioate [periplasm] + proton [periplasm] <=> meso-2,6-Diaminoheptanedioate [cytosol] + proton [cytosol] | several | - | - | -
2-Dehydro-3-deoxy-D-gluconate diffusion extracellular to periplasm | 2-Dehydro-3-deoxy-D-gluconate [extracellular space] <=> 2-Dehydro-3-deoxy-D-gluconate [periplasm] | several | - | - | -
2-dehydro-3-deoxy-D-gluconate transport via proton symport, reversible, periplasmatic | 2-Dehydro-3-deoxy-D-gluconate [periplasm] + proton [periplasm] <=> 2-Dehydro-3-deoxy-D-gluconate [cytosol] + proton [cytosol] | several | - | - | -
2-Hydroxyphenylacetate diffusion extracellular to periplasm | 2-Hydroxyphenylacetate [extracellular space] <=> 2-Hydroxyphenylacetate [periplasm] | several | - | - | -
2-Hydroxyphenylacetate transport in via proton symport reversible, periplasmatic | 2-Hydroxyphenylacetate [periplasm] + proton [periplasm] <=> 2-Hydroxyphenylacetate [cytosol] + proton [cytosol] | several | - | - | -
5-Fluorouracil diffusion extracellular to periplasm | 5-Fluorouracil [extracellular space] <=> 5-Fluorouracil [periplasm] | several | - | - | -
5-Fluorouracil transport via Faciliated Diffusion, periplasmatic | 5-Fluorouracil [periplasm] <=> 5-Fluorouracil [cytosol] | several | - | - | -
5-Methylthioadenosine diffusion extracellular to periplasm | 5-Methylthioadenosine [extracellular space] <=> 5-Methylthioadenosine [periplasm] | several | - | - | -
Transport of 5-S-Methyl-5-Thioadenosine, periplasmatic | 5-Methylthioadenosine [periplasm] <=> 5-Methylthioadenosine [cytosol] | several | - | - | -
acetaldehyde diffusion extracellular to periplasm | Acetaldehyde [extracellular space] <=> Acetaldehyde [periplasm] | several | - | - | -
Acetaldehyde Reversible Transport, periplasmatic | Acetaldehyde [periplasm] <=> Acetaldehyde [cytosol] | several | - | - | -
N-acetyl-D-glucosamine diffusion extracellular to periplasm | N-acetyl-D-glucosamine [extracellular space] <=> N-acetyl-D-glucosamine [periplasm] | several | - | - | -
N-Acetyl-D-glucosamine transport via PEP:Pyr PTS, periplasmatic | N-acetyl-D-glucosamine [periplasm] + Phosphoenolpyruvate [cytosol] => N-acetyl-D-glucosamine 6-phosphate(2-) [cytosol] + Pyruvate [cytosol] | several | - | - | -
(R)-Acetoin diffusion extracellular to periplasm | (R)-Acetoin [extracellular space] <=> (R)-Acetoin [periplasm] | several | - | - | -
R acetoin diffusion, periplasmatic | (R)-Acetoin [periplasm] <=> (R)-Acetoin [cytosol] | several | - | - | -
acetate diffusion extracellular to periplasm | Acetate [extracellular space] <=> Acetate [periplasm] | several | - | - | -
acetate transporter, periplasmatic | Acetate [periplasm] <=> Acetate [cytosol] | several | - | - | -
Adenosine diffusion extracellular to periplasm | Adenosine [extracellular space] <=> Adenosine [periplasm] | several | - | - | -
Adenosine Transport Cnt3, periplasmatic | Adenosine [periplasm] + proton [periplasm] <=> Adenosine [cytosol] + proton [cytosol] | several | - | - | -
Adenosylcobalamin diffusion extracellular to periplasm | Adenosylcobalamin [extracellular space] <=> Adenosylcobalamin [periplasm] | several | - | - | -
Adenosylcobalamin transport via ABC system, periplasmatic | Adenosylcobalamin [periplasm] + ATP [cytosol] + Water [cytosol] => Adenosylcobalamin [cytosol] + ADP [cytosol] + proton [cytosol] + hydrogenphosphate [cytosol] | several | - | - | -
2-Oxoglutarate diffusion extracellular to periplasm | 2-Oxoglutarate [extracellular space] <=> 2-Oxoglutarate [periplasm] | several | - | - | -
2-oxoglutarate reversible transport via symport, periplasmatic | 2-Oxoglutarate [periplasm] + proton [periplasm] <=> 2-Oxoglutarate [cytosol] + proton [cytosol] | several | - | - | -
L-alanyl-L-aspartate diffusion extracellular to periplasm | L-alanyl-L-aspartate [extracellular space] <=> L-alanyl-L-aspartate [periplasm] | several | - | - | -
L-alanyl-L-aspartate transport via ABC system, periplasmatic | L-alanyl-L-aspartate [periplasm] + ATP [cytosol] + Water [cytosol] => ADP [cytosol] + L-alanyl-L-aspartate [cytosol] + proton [cytosol] + hydrogenphosphate [cytosol] | several | - | - | -
L-alanyl-L-glutamine diffusion extracellular to periplasm | L-alanyl-L-glutamine [extracellular space] <=> L-alanyl-L-glutamine [periplasm] | several | - | - | -
L-alanyl-L-glutamine transport via ABC system, periplasmatic | L-alanyl-L-glutamine [periplasm] + ATP [cytosol] + Water [cytosol] => ADP [cytosol] + L-alanyl-L-glutamine [cytosol] + proton [cytosol] + hydrogenphosphate [cytosol] | several | - | - | -
L-alanyl-L-glutamate diffusion extracellular to periplasm | L-alanyl-L-glutamate [extracellular space] <=> L-alanyl-L-glutamate [periplasm] | several | - | - | -
L-alanyl-L-glutamate transport via ABC system, periplasmatic | L-alanyl-L-glutamate [periplasm] + ATP [cytosol] + Water [cytosol] => ADP [cytosol] + L-alanyl-L-glutamate [cytosol] + proton [cytosol] + hydrogenphosphate [cytosol] | several | - | - | -
L-alanylglycine diffusion extracellular to periplasm | L-alanylglycine [extracellular space] <=> L-alanylglycine [periplasm] | several | - | - | -
L-alanylglycine transport via ABC system, periplasmatic | L-alanylglycine [periplasm] + ATP [cytosol] + Water [cytosol] => ADP [cytosol] + L-alanylglycine [cytosol] + proton [cytosol] + hydrogenphosphate [cytosol] | several | - | - | -
L-alanyl-L-histidine diffusion extracellular to periplasm | L-alanyl-L-histidine [extracellular space] <=> L-alanyl-L-histidine [periplasm] | several | - | - | -
L-alanyl-L-histidine transport via ABC system, periplasmatic | L-alanyl-L-histidine [periplasm] + ATP [cytosol] + Water [cytosol] => ADP [cytosol] + L-alanyl-L-histidine [cytosol] + proton [cytosol] + hydrogenphosphate [cytosol] | several | - | - | -
L-alanyl-L-leucine diffusion extracellular to periplasm | L-alanyl-L-leucine [extracellular space] <=> L-alanyl-L-leucine [periplasm] | several | - | - | -
L-alanyl-L-leucine transport via ABC system, periplasmatic | L-alanyl-L-leucine [periplasm] + ATP [cytosol] + Water [cytosol] => ADP [cytosol] + L-alanyl-L-leucine [cytosol] + proton [cytosol] + hydrogenphosphate [cytosol] | several | - | - | -
L-alanyl-L-threonine diffusion extracellular to periplasm | L-alanyl-L-threonine [extracellular space] <=> L-alanyl-L-threonine [periplasm] | several | - | - | -
L-alanyl-L-threonine transport via ABC system, periplasmatic | L-alanyl-L-threonine [periplasm] + ATP [cytosol] + Water [cytosol] => ADP [cytosol] + L-alanyl-L-threonine [cytosol] + proton [cytosol] + hydrogenphosphate [cytosol] | several | - | - | -
D-alanine diffusion extracellular to periplasm | D-alanine [extracellular space] <=> D-alanine [periplasm] | several | - | - | -
D-Alanine Transport via Proton Symport, periplasmatic | D-alanine [periplasm] + proton [periplasm] <=> D-alanine [cytosol] + proton [cytosol] | several | - | - | -
L-alanine diffusion extracellular to periplasm | L-alanine [extracellular space] <=> L-alanine [periplasm] | several | - | - | -
L-Alanine Reversible Transport via Proton Symport, periplasmatic | L-alanine [periplasm] + proton [periplasm] <=> L-alanine [cytosol] + proton [cytosol] | several | - | - | -
Allantoin diffusion extracellular to periplasm | Allantoin [extracellular space] <=> Allantoin [periplasm] | several | - | - | -
Allatoin transport in via proton symport, periplasmatic | Allantoin [periplasm] + proton [periplasm] <=> Allantoin [cytosol] + proton [cytosol] | several | - | - | -
L-arabinose diffusion extracellular to periplasm | L-arabinose [extracellular space] <=> L-arabinose [periplasm] | several | - | - | -
L-arabinose transport via ABC system, periplasmatic | L-arabinose [periplasm] + ATP [cytosol] + Water [cytosol] => ADP [cytosol] + L-arabinose [cytosol] + proton [cytosol] + hydrogenphosphate [cytosol] | several | 3.6.3.17 | - | -
L-arabinose transport via proton symport, periplasmatic | L-arabinose [periplasm] + proton [periplasm] <=> L-arabinose [cytosol] + proton [cytosol] | several | - | - | -
Arbutin diffusion extracellular to periplasm | Arbutin [extracellular space] <=> Arbutin [periplasm] | several | - | - | -
arbutin transport via PEP:Pyr PTS, periplasmatic | Arbutin [periplasm] + Phosphoenolpyruvate [cytosol] => Arbutin 6-phosphate [cytosol] + Pyruvate [cytosol] | several | - | - | -
L-arginine diffusion extracellular to periplasm | L-arginine [extracellular space] <=> L-arginine [periplasm] | several | - | - | -
L-arginine transport via ABC system, periplasmatic | L-arginine [periplasm] + ATP [cytosol] + Water [cytosol] => ADP [cytosol] + L-arginine [cytosol] + proton [cytosol] + hydrogenphosphate [cytosol] | several | 3.6.3.21 | - | -
Y+Lat2 Utilized Transport, periplasmatic | L-arginine [periplasm] + Ornithine [cytosol] <=> L-arginine [cytosol] + Ornithine [periplasm] | several | - | - | -
ornithine transport via ABC system, periplasmatic | ATP [cytosol] + Water [cytosol] + Ornithine [periplasm] => ADP [cytosol] + proton [cytosol] + Ornithine [cytosol] + hydrogenphosphate [cytosol] | several | 3.6.3.21 | - | -
Ornithine diffusion extracellular to periplasm | Ornithine [extracellular space] <=> Ornithine [periplasm] | several | - | - | -
arsenite diffusion extracellular to periplasm | arsenite [extracellular space] <=> arsenite [periplasm] | several | - | - | -
arsenite transport via diffusion, periplasmatic | arsenite [periplasm] <=> arsenite [cytosol] | several | - | - | -
arsenate diffusion extracellular to periplasm | arsenate [extracellular space] <=> arsenate [periplasm] | several | - | - | -
Arsenate transport via permease, periplasmatic | arsenate [periplasm] <=> arsenate [cytosol] | several | - | - | -
L-aspartate diffusion extracellular to periplasm | L-aspartate [extracellular space] <=> L-aspartate [periplasm] | several | - | - | -
L-aspartate transport via ABC system, periplasmatic | L-aspartate [periplasm] + ATP [cytosol] + Water [cytosol] => ADP [cytosol] + L-aspartate [cytosol] + proton [cytosol] + hydrogenphosphate [cytosol] | several | 3.6.3.21 | - | -
Aspartate transport via proton symport (2 H) irreversible, periplasmatic | L-aspartate [periplasm] + 2 proton [periplasm] => L-aspartate [cytosol] + 2 proton [cytosol] | several | - | - | -
L-asparate transport via proton symport (3 H), periplasmatic | L-aspartate [periplasm] + 3 proton [periplasm] => L-aspartate [cytosol] + 3 proton [cytosol] | several | - | - | -
L-aspartate transport in via proton symport, periplasmatic | L-aspartate [periplasm] + proton [periplasm] => L-aspartate [cytosol] + proton [cytosol] | several | - | - | -
butanesulfonate diffusion extracellular to periplasm | butanesulfonate [extracellular space] <=> butanesulfonate [periplasm] | several | - | - | -
butanesulfonate transport via ABC system, periplasmatic | ATP [cytosol] + butanesulfonate [periplasm] + Water [cytosol] => ADP [cytosol] + butanesulfonate [cytosol] + proton [cytosol] + hydrogenphosphate [cytosol] | several | - | - | -
calcium(2+) diffusion extracellular to periplasm | calcium(2+) [extracellular space] <=> calcium(2+) [periplasm] | several | 3.6.3.8 | - | -
Calcium transport via proton antiport, irreversible, periplasmatic | calcium(2+) [periplasm] + proton [cytosol] => calcium(2+) [cytosol] + proton [periplasm] | several | - | - | -
Cob(I)alamin diffusion extracellular to periplasm | Cob(I)alamin [extracellular space] <=> Cob(I)alamin [periplasm] | several | - | - | -
Cob(1)alamin transport via ABC system, periplasmatic | ATP [cytosol] + Cob(I)alamin [periplasm] + Water [cytosol] => ADP [cytosol] + Cob(I)alamin [cytosol] + proton [cytosol] + hydrogenphosphate [cytosol] | several | 3.6.3.33 | - | -
Cob(II)alamin diffusion extracellular to periplasm | Cob(II)alamin [extracellular space] <=> Cob(II)alamin [periplasm] | several | - | - | -
Cob(II)alamin transport via ABC system, periplasmatic | ATP [cytosol] + Cob(II)alamin [periplasm] + Water [cytosol] => ADP [cytosol] + Cob(II)alamin [cytosol] + proton [cytosol] + hydrogenphosphate [cytosol] | several | - | - | -
cadmium transport out via ABC system, periplasmatic | ATP [cytosol] + Cadmium [cytosol] + Water [cytosol] => ADP [cytosol] + Cadmium [periplasm] + proton [cytosol] + hydrogenphosphate [cytosol] | several | - | - | -
cadmium transport out via antiport, reversible, periplasmatic | Cadmium [cytosol] + proton [periplasm] + potassium [periplasm] <=> Cadmium [periplasm] + proton [cytosol] + potassium [cytosol] | several | - | - | -
Cadmium diffusion extracellular to periplasm | Cadmium [extracellular space] <=> Cadmium [periplasm] | several | - | - | -
potassium transport via uniport reversible (facilitated diffusion), periplasmatic | potassium [periplasm] <=> potassium [cytosol] | several | - | - | -
potassium proton antiporter irreversible, periplasmatic | proton [periplasm] + potassium [cytosol] => proton [cytosol] + potassium [periplasm] | several | - | - | -
potassium diffusion extracellular to periplasm | potassium [extracellular space] <=> potassium [periplasm] | several | - | - | -
ZN2t4, periplasmatic | proton [periplasm] + potassium [periplasm] + Zinc [cytosol] <=> proton [cytosol] + potassium [cytosol] + Zinc [periplasm] | several | - | - | -
Zinc diffusion extracellular to periplasm | Zinc [extracellular space] <=> Zinc [periplasm] | several | - | - | -
zinc transport via ABC system, periplasmatic | ATP [cytosol] + Water [cytosol] + Zinc [periplasm] => ADP [cytosol] + proton [cytosol] + hydrogenphosphate [cytosol] + Zinc [cytosol] | several | 3.6.3.5 | - | -
cellobiose diffusion extracellular to periplasm | cellobiose [extracellular space] <=> cellobiose [periplasm] | several | - | - | -
cellobiose transport via PEPPyr PTS, periplasmatic | cellobiose [periplasm] + Phosphoenolpyruvate [cytosol] => 6-Phospho-beta-D-glucosyl-(1,4)-D-glucose [cytosol] + Pyruvate [cytosol] | several | - | - | -
L-cysteinylglycine diffusion extracellular to periplasm | L-cysteinylglycine [extracellular space] <=> L-cysteinylglycine [periplasm] | several | - | - | -
L-cysteinylglycine transport via ABC system, periplasmatic | ATP [cytosol] + L-cysteinylglycine [periplasm] + Water [cytosol] => ADP [cytosol] + L-cysteinylglycine [cytosol] + proton [cytosol] + hydrogenphosphate [cytosol] | several | - | - | -
Choline diffusion extracellular to periplasm | Choline [extracellular space] <=> Choline [periplasm] | several | - | - | -
choline transport via proton symport, reversible, periplasmatic | Choline [periplasm] + proton [periplasm] <=> Choline [cytosol] + proton [cytosol] | several | - | - | -
Citrate diffusion extracellular to periplasm | Citrate [extracellular space] <=> Citrate [periplasm] | several | - | - | -
citrate transport in via proton symport, periplasmatic | Citrate [periplasm] + proton [periplasm] => Citrate [cytosol] + proton [cytosol] | several | - | - | -
Citrate transport via succinate antiport, periplasmatic | Citrate [periplasm] + Succinate [cytosol] <=> Citrate [cytosol] + Succinate [periplasm] | several | - | - | -
succinate transport via proton symport (2 H), periplasmatic | 2 proton [periplasm] + Succinate [periplasm] => 2 proton [cytosol] + Succinate [cytosol] | several | - | - | -
succinate transport via proton symport, periplasmatic | proton [periplasm] + Succinate [periplasm] <=> proton [cytosol] + Succinate [cytosol] | several | - | - | -
Succintate transport via proton symport (3 H), periplasmatic | 3 proton [periplasm] + Succinate [periplasm] => 3 proton [cytosol] + Succinate [cytosol] | several | - | - | -
Succinate diffusion extracellular to periplasm | Succinate [extracellular space] <=> Succinate [periplasm] | several | - | - | -
iron (III) dicitrate transport via ABC system, periplasmatic | ATP [cytosol] + 2 Citrate [periplasm] + Fe3+ [periplasm] + Water [cytosol] => ADP [cytosol] + 2 Citrate [cytosol] + Fe3+ [cytosol] + proton [cytosol] + hydrogenphosphate [cytosol] | several | - | - | -
Chloride diffusion extracellular to periplasm | Chloride [extracellular space] <=> Chloride [periplasm] | several | - | - | -
Major Facilitator(MFS) TCDB:2.A.1.14.6, periplasmatic | Chloride [periplasm] <=> Chloride [cytosol] | several | - | - | -
carbon dioxide diffusion extracellular to periplasm | Carbon dioxide [extracellular space] <=> Carbon dioxide [periplasm] | several | - | - | -
CO2 Transporter via Diffusion, periplasmatic | Carbon dioxide [periplasm] <=> Carbon dioxide [cytosol] | several | - | - | -
Co2+ diffusion extracellular to periplasm | Co2+ [extracellular space] <=> Co2+ [periplasm] | several | - | - | -
cobalt transport in/out via permease (no H+), periplasmatic | Co2+ [cytosol] <=> Co2+ [periplasm] | several | - | - | -
cytosine diffusion extracellular to periplasm | cytosine [extracellular space] <=> cytosine [periplasm] | several | - | - | -
cytosine transport in via proton symport, periplasmatic | cytosine [periplasm] + proton [periplasm] => cytosine [cytosol] + proton [cytosol] | several | - | - | -
Cu2+ diffusion extracellular to periplasm | Cu2+ [extracellular space] <=> Cu2+ [periplasm] | several | - | - | -
Copper transport via ABC system, periplasmatic | ATP [cytosol] + Cu2+ [periplasm] + Water [cytosol] => ADP [cytosol] + Cu2+ [cytosol] + proton [cytosol] + hydrogenphosphate [cytosol] | several | - | - | -
Copper export via ATPase, periplasmatic | ATP [cytosol] + Cu2+ [cytosol] + Water [cytosol] => ADP [cytosol] + Cu2+ [periplasm] + proton [cytosol] + hydrogenphosphate [cytosol] | several | - | - | -
Cytidine diffusion extracellular to periplasm | Cytidine [extracellular space] <=> Cytidine [periplasm] | several | - | - | -
Cytidine Transport in via Proton Symport, Reversible, periplasmatic | Cytidine [periplasm] + proton [periplasm] <=> Cytidine [cytosol] + proton [cytosol] | several | - | - | -
diacetyl transport out via proton antiport, periplasmatic | Diacetyl [cytosol] + proton [periplasm] => Diacetyl [periplasm] + proton [cytosol] | several | - | - | -
Diacetyl diffusion extracellular to periplasm | Diacetyl [extracellular space] <=> Diacetyl [periplasm] | several | - | - | -
2-deoxyadenosine diffusion extracellular to periplasm | 2-deoxyadenosine [extracellular space] <=> 2-deoxyadenosine [periplasm] | several | - | - | -
deoxyadenosine transport in via proton symport reversible, periplasmatic | 2-deoxyadenosine [periplasm] + proton [periplasm] <=> 2-deoxyadenosine [cytosol] + proton [cytosol] | several | - | - | -
Deoxycytidine diffusion extracellular to periplasm | Deoxycytidine [extracellular space] <=> Deoxycytidine [periplasm] | several | - | - | -
deoxycytidine transport in via proton symport reversible, periplasmatic | Deoxycytidine [periplasm] + proton [periplasm] <=> Deoxycytidine [cytosol] + proton [cytosol] | several | - | - | -
Gemcitabine diffusion extracellular to periplasm | Gemcitabine [extracellular space] <=> Gemcitabine [periplasm] | several | - | - | -
Cytidine Deaminase (Gemcitabine), periplasmatic | Gemcitabine + Water + proton => 2,2-Difluorodeoxyuridine + Ammonium | periplasm | - | - | -
2,2-Difluorodeoxyuridine diffusion extracellular to periplasm | 2,2-Difluorodeoxyuridine [extracellular space] <=> 2,2-Difluorodeoxyuridine [periplasm] | several | - | - | -
Deoxyguanosine diffusion extracellular to periplasm | Deoxyguanosine [extracellular space] <=> Deoxyguanosine [periplasm] | several | - | - | -
deoxyguanosine transport in via proton symport, periplasmatic | Deoxyguanosine [periplasm] + proton [periplasm] => Deoxyguanosine [cytosol] + proton [cytosol] | several | - | - | -
Deoxyinosine diffusion extracellular to periplasm | Deoxyinosine [extracellular space] <=> Deoxyinosine [periplasm] | several | - | - | -
deoxyinosine transport in via proton symport, periplasmatic | Deoxyinosine [periplasm] + proton [periplasm] => Deoxyinosine [cytosol] + proton [cytosol] | several | - | - | -
2-deoxy-D-ribose diffusion extracellular to periplasm | 2-deoxy-D-ribose [extracellular space] <=> 2-deoxy-D-ribose [periplasm] | several | - | - | -
Deoxyribose transport via ABC system, periplasmatic | ATP [cytosol] + 2-deoxy-D-ribose [periplasm] + Water [cytosol] => ADP [cytosol] + 2-deoxy-D-ribose [cytosol] + proton [cytosol] + hydrogenphosphate [cytosol] | several | - | - | -
Deoxyuridine diffusion extracellular to periplasm | Deoxyuridine [extracellular space] <=> Deoxyuridine [periplasm] | several | - | - | -
deoxyuridine transport in via proton symport, periplasmatic | Deoxyuridine [periplasm] + proton [periplasm] => Deoxyuridine [cytosol] + proton [cytosol] | several | - | - | -
etha[c] diffusion extracellular to periplasm | Ethanolamine [extracellular space] <=> Ethanolamine [periplasm] | several | - | - | -
Ethanolamine transport in via proton symport, periplasmatic | Ethanolamine [periplasm] + proton [periplasm] => Ethanolamine [cytosol] + proton [cytosol] | several | - | - | -
ethanesulfonate diffusion extracellular to periplasm | ethanesulfonate [extracellular space] <=> ethanesulfonate [periplasm] | several | - | - | -
ethanesulfonate transport via ABC system, periplasmatic | ATP [cytosol] + ethanesulfonate [periplasm] + Water [cytosol] => ADP [cytosol] + ethanesulfonate [cytosol] + proton [cytosol] + hydrogenphosphate [cytosol] | several | - | - | -
ethanol diffusion extracellular to periplasm | Ethanol [extracellular space] <=> Ethanol [periplasm] | several | - | - | -
ethanol reversible transport via proton symport, periplasmatic | Ethanol [periplasm] + proton [periplasm] <=> Ethanol [cytosol] + proton [cytosol] | several | - | - | -
5-Fluorocytosine diffusion extracellular to periplasm | 5-Fluorocytosine [extracellular space] <=> 5-Fluorocytosine [periplasm] | several | - | - | -
5-fluorocytosine transport via Faciliated Diffusion, periplasmatic | 5-Fluorocytosine [periplasm] <=> 5-Fluorocytosine [cytosol] | several | - | - | -
Fe2+ diffusion extracellular to periplasm | Fe2+ [extracellular space] <=> Fe2+ [periplasm] | several | - | - | -
iron (II) transport via ABC system, periplasmatic | ATP [cytosol] + Fe2+ [periplasm] + Water [cytosol] => ADP [cytosol] + Fe2+ [cytosol] + proton [cytosol] + hydrogenphosphate [cytosol] | several | - | - | -
Fe3+ diffusion extracellular to periplasm | Fe3+ [extracellular space] <=> Fe3+ [periplasm] | several | - | - | -
iron (III) transport via ABC system, periplasmatic | ATP [cytosol] + Fe3+ [periplasm] + Water [cytosol] => ADP [cytosol] + Fe3+ [cytosol] + proton [cytosol] + hydrogenphosphate [cytosol] | several | 3.6.3.30 | - | -
iron III transport, periplasmatic | Fe3+ [periplasm] => Fe3+ [cytosol] | several | - | - | -
Ferrichrome diffusion extracellular to periplasm | Ferrichrome [extracellular space] <=> Ferrichrome [periplasm] | several | - | - | -
Ferrichrome transport via ABC module, periplasmatic | ATP [cytosol] + Ferrichrome [periplasm] + Water [cytosol] => ADP [cytosol] + Ferrichrome [cytosol] + proton [cytosol] + hydrogenphosphate [cytosol] | several | 3.6.3.34 | - | -
Formate diffusion extracellular to periplasm | Formate [extracellular space] <=> Formate [periplasm] | several | - | - | -
formate transport in via proton symport, periplasmatic | Formate [periplasm] + proton [periplasm] <=> Formate [cytosol] + proton [cytosol] | several | - | - | -
D-Fructose diffusion extracellular to periplasm | D-Fructose [extracellular space] <=> D-Fructose [periplasm] | several | - | - | -
D-fructose transport via PEP:Pyr PTS, periplasmatic | D-Fructose [periplasm] + Phosphoenolpyruvate [cytosol] => D-Fructose 1-phosphate [cytosol] + Pyruvate [cytosol] | several | - | - | -
Fumarate diffusion extracellular to periplasm | Fumarate [extracellular space] <=> Fumarate [periplasm] | several | - | - | -
Fumarate transport via proton symport (2 H), periplasmatic | Fumarate [periplasm] + 2 proton [periplasm] => Fumarate [cytosol] + 2 proton [cytosol] | several | - | - | -
Fumarate transport via diffusion, periplasmatic | Fumarate [cytosol] <=> Fumarate [periplasm] | several | - | - | -
D-Galactonate diffusion extracellular to periplasm | D-Galactonate [extracellular space] <=> D-Galactonate [periplasm] | several | - | - | -
D-galactonate transport via proton symport, reversible, periplasmatic | D-Galactonate [periplasm] + proton [periplasm] <=> D-Galactonate [cytosol] + proton [cytosol] | several | - | - | -
D-Galactarate diffusion extracellular to periplasm | D-Galactarate [extracellular space] <=> D-Galactarate [periplasm] | several | - | - | -
galactarate transport in via proton symport, periplasmatic | D-Galactarate [periplasm] + proton [periplasm] <=> D-Galactarate [cytosol] + proton [cytosol] | several | - | - | -
galactitol diffusion extracellular to periplasm | galactitol [extracellular space] <=> galactitol [periplasm] | several | - | - | -
Galactitol transport via PEP:Pyr PTS, periplasmatic | galactitol [periplasm] + Phosphoenolpyruvate [cytosol] => Galactitol 1-phosphate [cytosol] + Pyruvate [cytosol] | several | - | - | -
galacturonate transport in via proton symport, periplasmatic | D-Galacturonate [cytosol] + proton [cytosol] <=> D-Galacturonate [periplasm] + proton [periplasm] | several | - | - | -
D-Galacturonate diffusion extracellular to periplasm | D-Galacturonate [extracellular space] <=> D-Galacturonate [periplasm] | several | - | - | -
D-Galactose diffusion extracellular to periplasm | D-Galactose [extracellular space] <=> D-Galactose [periplasm] | several | - | - | -
D-galactose transport via ABC system, periplasmatic | ATP [cytosol] + D-Galactose [periplasm] + Water [cytosol] => ADP [cytosol] + D-Galactose [cytosol] + proton [cytosol] + hydrogenphosphate [cytosol] | several | 3.6.3.17 | - | -
Galactose Transport (Uniport), periplasmatic | D-Galactose [periplasm] <=> D-Galactose [cytosol] | several | - | - | -
D-Galactose Transport via Proton Symport, periplasmatic | D-Galactose [periplasm] + 2 proton [periplasm] => D-Galactose [cytosol] + 2 proton [cytosol] | several | - | - | -
D-Glucosamine diffusion extracellular to periplasm | D-Glucosamine [extracellular space] <=> D-Glucosamine [periplasm] | several | - | - | -
D-glucosamine transport via PEP:Pyr PTS, periplasmatic | D-Glucosamine [periplasm] + Phosphoenolpyruvate [cytosol] => D-Glucosamine 6-phosphate [cytosol] + Pyruvate [cytosol] | several | - | - | -
glycolaldehyde diffusion extracellular to periplasm | glycolaldehyde [extracellular space] <=> glycolaldehyde [periplasm] | several | - | - | -
Glycoaldehydye reversible transport, periplasmatic | glycolaldehyde [periplasm] <=> glycolaldehyde [cytosol] | several | - | - | -
D-gluconate diffusion extracellular to periplasm | D-gluconate [extracellular space] <=> D-gluconate [periplasm] | several | - | - | -
D-gluconate transport via proton symport, reversible, periplasmatic | D-gluconate [periplasm] + proton [periplasm] <=> D-gluconate [cytosol] + proton [cytosol] | several | - | - | -
D-glucarate(2-) diffusion extracellular to periplasm | D-glucarate(2-) [extracellular space] <=> D-glucarate(2-) [periplasm] | several | - | - | -
glucarate transport in via proton symport, periplasmatic | D-glucarate(2-) [periplasm] + proton [periplasm] <=> D-glucarate(2-) [cytosol] + proton [cytosol] | several | - | - | -
D-glucuronate diffusion extracellular to periplasm | D-glucuronate [extracellular space] <=> D-glucuronate [periplasm] | several | - | - | -
glucuronate transport in via proton symport, periplasmatic | D-glucuronate [periplasm] + proton [periplasm] <=> D-glucuronate [cytosol] + proton [cytosol] | several | - | - | -
D-glucose diffusion extracellular to periplasm | D-glucose [extracellular space] <=> D-glucose [periplasm] | several | - | - | -
D-glucose transport via ABC system, periplasmatic | ATP [cytosol] + D-glucose [periplasm] + Water [cytosol] => ADP [cytosol] + D-glucose [cytosol] + proton [cytosol] + hydrogenphosphate [cytosol] | several | 3.6.3.17 | - | -
D-glucose transport via PEP:Pyr PTS, periplasmatic | D-glucose [periplasm] + Phosphoenolpyruvate [cytosol] => D-Glucose 6-phosphate [cytosol] + Pyruvate [cytosol] | several | - | - | -
L-glutamine diffusion extracellular to periplasm | L-glutamine [extracellular space] <=> L-glutamine [periplasm] | several | - | - | -
L-glutamine transport via ABC system, periplasmatic | ATP [cytosol] + L-glutamine [periplasm] + Water [cytosol] => ADP [cytosol] + L-glutamine [cytosol] + proton [cytosol] + hydrogenphosphate [cytosol] | several | 3.6.3.21 | - | -
L-glutamate diffusion extracellular to periplasm | L-glutamate [extracellular space] <=> L-glutamate [periplasm] | several | - | - | -
L-glutamate transport via ABC system, periplasmatic | ATP [cytosol] + L-glutamate [periplasm] + Water [cytosol] => ADP [cytosol] + L-glutamate [cytosol] + proton [cytosol] + hydrogenphosphate [cytosol] | several | 3.6.3.21 | - | -
Na+/glutamate symport (reversible), periplasmatic | L-glutamate [periplasm] + Sodium [periplasm] <=> L-glutamate [cytosol] + Sodium [cytosol] | several | - | - | -
Glycyl-L-asparagine diffusion extracellular to periplasm | Glycyl-L-asparagine [extracellular space] <=> Glycyl-L-asparagine [periplasm] | several | - | - | -
Glycyl-L-asparagine transport via ABC system, periplasmatic | ATP [cytosol] + Glycyl-L-asparagine [periplasm] + Water [cytosol] => ADP [cytosol] + Glycyl-L-asparagine [cytosol] + proton [cytosol] + hydrogenphosphate [cytosol] | several | - | - | -
Glycyl-L-aspartate diffusion extracellular to periplasm | Glycyl-L-aspartate [extracellular space] <=> Glycyl-L-aspartate [periplasm] | several | - | - | -
Glycyl-L-aspartate transport via ABC system, periplasmatic | ATP [cytosol] + Glycyl-L-aspartate [periplasm] + Water [cytosol] => ADP [cytosol] + Glycyl-L-aspartate [cytosol] + proton [cytosol] + hydrogenphosphate [cytosol] | several | - | - | -
glycine betaine diffusion extracellular to periplasm | glycine betaine [extracellular space] <=> glycine betaine [periplasm] | several | - | - | -
Glycine betaine transport via ABC system, periplasmatic | ATP [cytosol] + glycine betaine [periplasm] + Water [cytosol] => ADP [cytosol] + glycine betaine [cytosol] + proton [cytosol] + hydrogenphosphate [cytosol] | several | - | - | -
Glycerol 3-phosphate diffusion extracellular to periplasm | Glycerol 3-phosphate [extracellular space] <=> Glycerol 3-phosphate [periplasm] | several | - | - | -
sn-Glycerol 3-phosphate transport via ABC system, periplasmatic | ATP [cytosol] + Glycerol 3-phosphate [periplasm] + Water [cytosol] => ADP [cytosol] + Glycerol 3-phosphate [cytosol] + proton [cytosol] + hydrogenphosphate [cytosol] | several | 3.6.3.20 | - | -
glycerol-3-phosphate transport in via proton symport irreversible, periplasmatic | Glycerol 3-phosphate [periplasm] + proton [periplasm] => Glycerol 3-phosphate [cytosol] + proton [cytosol] | several | - | - | -
Gly-Cys diffusion extracellular to periplasm | Gly-Cys [extracellular space] <=> Gly-Cys [periplasm] | several | - | - | -
Gly-Cys ABC transporter, periplasmatic | ATP [cytosol] + Gly-Cys [periplasm] + Water [cytosol] => ADP [cytosol] + Gly-Cys [cytosol] + proton [cytosol] + hydrogenphosphate [cytosol] | several | - | - | -
Glycerol diffusion extracellular to periplasm | Glycerol [extracellular space] <=> Glycerol [periplasm] | several | - | - | -
Glycerol Transport via Channel, periplasmatic | Glycerol [cytosol] <=> Glycerol [periplasm] | several | - | - | -
Glycyl-L-glutamine diffusion extracellular to periplasm | Glycyl-L-glutamine [extracellular space] <=> Glycyl-L-glutamine [periplasm] | several | - | - | -
Glycyl-L-glutamine transport via ABC system, periplasmatic | ATP [cytosol] + Glycyl-L-glutamine [periplasm] + Water [cytosol] => ADP [cytosol] + Glycyl-L-glutamine [cytosol] + proton [cytosol] + hydrogenphosphate [cytosol] | several | - | - | -
Glycyl-L-glutamate diffusion extracellular to periplasm | Glycyl-L-glutamate [extracellular space] <=> Glycyl-L-glutamate [periplasm] | several | - | - | -
Glycyl-L-glutamate transport via ABC system, periplasmatic | ATP [cytosol] + Glycyl-L-glutamate [periplasm] + Water [cytosol] => ADP [cytosol] + Glycyl-L-glutamate [cytosol] + proton [cytosol] + hydrogenphosphate [cytosol] | several | - | - | -

Subsystem: Transport, periplasmatic